Sulfur metabolism in an organism or community that the file does not name
Subsystem of Complete_Halomonas (EnuhBlaise/Halomonas-elongata-Genome-Scale-Model), a genome-scale metabolic model of an organism or community that the file does not name. It holds 3 reactions and 5 genes.
The model file names no subsystems; reactions are grouped by the subsystem or pathway that their identifiers have in BiGG, VMH, KEGG or MetaCyc, so a group may be only a fragment of its pathway.

1. Aminoacetaldehyde oxidation (ALDD31)
   Aminoacetaldehyde + H2O + NAD+ => Glycine + 2 H+ + NADH  (cytosol)
   Genes: fig_6666666_879901_peg_1438 or fig_6666666_879901_peg_957

2. Sulfite reductase (ferredoxin dependent) (SULR3)
   8 H+ + Sulfite + 3 Ferredoxin (reduced form 4:2) => 3 H2O + Hydrogen sulfide + 3 Ferredoxin (oxidized form 4:2)  (cytosol)
   Genes: fig_6666666_879901_peg_2468

3. Sulfite reductase (NADPH2) (SULRi), EC 1.8.1.2
   5 H+ + 3 NADPH + Sulfite => 3 H2O + Hydrogen sulfide + 3 NADP+  (cytosol)
   Genes: fig_6666666_879901_peg_2468 or (fig_6666666_879901_peg_2090 and fig_6666666_879901_peg_221)